Glutathione metabolism in Lactiplantibacillus plantarum
Subsystem of Lactobacillus plantarum strain ATCC 8014 (Tjmoutinho/Lactobacillus), a genome-scale metabolic model of Lactiplantibacillus plantarum. It holds 5 reactions and 5 genes.
The model file names no subsystems; reactions are grouped by the subsystem or pathway that their identifiers have in BiGG, VMH, KEGG or MetaCyc, so a group may be only a fragment of its pathway.

reaction | equation | compartment | EC | gene rule | PMID
L-cysteinylglycine dipeptidase | H2O + Cys-Gly ⇌ Glycine + L-Cysteine | cytosol | 3.4.11.1, 3.4.11.2, 3.4.11.23 | 1590_._602_._peg_._2132 or 1590_._602_._peg_._808 | -
gamma-L-Glutamyl-L-cysteine:glycine ligase (ADP-forming) | ATP + Glycine + gamma-Glutamylcysteine → ADP + Phosphate + GSH + H+ | cytosol | 6.3.2.3 | 1590_._602_._peg_._1518 | -
Glutathione:hydrogen-peroxide oxidoreductase | H2O2 + 2 GSH → 2 H2O + Oxidized glutathione | cytosol | 1.11.1.9 | 1590_._602_._peg_._2107 or 1590_._602_._peg_._2107 | -
Thiosulfate:thiol sulfurtransferase | 2 GSH + H2S2O3 ⇌ H+ + Sulfite + Oxidized glutathione + H2S | cytosol | 2.8.1.3 | 1590_._602_._peg_._1694 | -
L-Glutamate:L-cysteine gamma-ligase (ADP-forming) | ATP + L-Glutamate + L-Cysteine → ADP + Phosphate + H+ + gamma-Glutamylcysteine | cytosol | 6.3.2.2 | 1590_._602_._peg_._1518 | -